One subsystem of Automatically generated from KEGG database (eljungqvist/eciGEL), a genome-scale metabolic model of an organism or community that the file does not name: 10 reactions and 4 genes.

- H2O + 5-Aminopentanamide + 0.0826074 prot_AKU27486.1 => Ammonia + H+ + 5-Aminopentanoate in the cytosol. 5-aminopentanamide amidohydrolase (EC 3.5.1.30), encoded by IB49_15035. Included by getKEGGModelForOrganism (using HMMs)
- 2-Oxoglutarate + 5-Aminopentanoate + 0.0794881 prot_AKU26914.1 => L-Glutamate + 5-Oxopentanoate in the cytosol. 5-aminopentanoate:2-oxoglutarate aminotransferase (EC 2.6.1.48), encoded by IB49_11235. Included by getKEGGModelForOrganism (using HMMs)
- L-Glutamate + 5-Oxopentanoate + 11.6936 prot_AKU26914.1 => 2-Oxoglutarate + 5-Aminopentanoate in the cytosol. 5-aminopentanoate:2-oxoglutarate aminotransferase (reversible) (EC 2.6.1.48), encoded by IB49_11235. Included by getKEGGModelForOrganism (using HMMs)
- 2-Oxoglutarate + Cadaverine + 1.44731e-06 prot_AKU26914.1 => L-Glutamate + 5-Aminopentanal in the cytosol. cadaverine:2-oxoglutarate aminotransferase (EC 2.6.1.82), encoded by IB49_11235. Included by getKEGGModelForOrganism (using HMMs)
- L-Glutamate + 5-Aminopentanal + 3.35425 prot_AKU26914.1 => 2-Oxoglutarate + Cadaverine in the cytosol. cadaverine:2-oxoglutarate aminotransferase (reversible) (EC 2.6.1.82), encoded by IB49_11235. Included by getKEGGModelForOrganism (using HMMs)
- H2O + NAD+ + 5-Aminopentanal + 0.0739814 prot_AKU26059.1 => NADH + 2 H+ + 5-Aminopentanoate in the cytosol. 5-aminopentanal:NAD+ 1-oxidoreductase (EC 1.2.1.19), encoded by IB49_05715. Included by getKEGGModelForOrganism (using HMMs)
- H2O + NAD+ + 5-Oxopentanoate + 0.00247642 prot_AKU26059.1 => NADH + 2 H+ + Glutarate in the cytosol. glutarate-semialdehyde:NAD+ oxidoreductase (EC 1.2.1.20), encoded by IB49_05715. Included by getKEGGModelForOrganism (using HMMs)
- H2O + NAD+ + 4-Trimethylammoniobutanal + 0.0137631 prot_AKU26059.1 => NADH + 2 H+ + 4-Trimethylammoniobutanoate in the cytosol. 4-Trimethylammoniobutanal:NAD+ 1-oxidoreductase; (EC 1.2.1.3, 1.2.1.47), encoded by IB49_05715. Included by getKEGGModelForOrganism (using HMMs)
- Butanoyl-CoA + Acetoacetate + 0.0120969 prot_AKU25445.1 => Butanoic acid + Acetoacetyl-CoA in the cytosol. Butanoyl-CoA:acetoacetate CoA-transferase (EC 2.8.3.9), encoded by IB49_01875. Included by getKEGGModelForOrganism (using HMMs)
- Butanoic acid + Acetoacetyl-CoA + 0.111654 prot_AKU25445.1 => Butanoyl-CoA + Acetoacetate in the cytosol. Butanoyl-CoA:acetoacetate CoA-transferase (reversible) (EC 2.8.3.9), encoded by IB49_01875. Included by getKEGGModelForOrganism (using HMMs)

Genes: IB49_01875, IB49_15035, IB49_11235, IB49_05715

Subsystem: Lysine degradation